output (mishakula-group/BioEMMA_article): all-trans-farnesol biosynthesis
Organism: an organism or community that the file does not name
4 reactions and 2 genes.

reaction | equation | compartment | EC | gene rule | PMID
Isopentenyl-diphosphate delta3-delta2-isomerase | Isopentenyldiphosphate <-> DMAPP | cytosol | 5.3.3.2 | GJPNBCKF_02356 | -
Dimethylallyl-diphosphate:isopentenyl-diphosphate | Isopentenyldiphosphate + DMAPP <-> PPi + H+ + Geranyldiphosphate | cytosol | 2.5.1.1 | GJPNBCKF_02492 | -
Geranyl-diphosphate:isopentenyl-diphosphate geranyltrans-transferase | Isopentenyldiphosphate + Geranyldiphosphate -> PPi + H+ + Farnesyldiphosphate | cytosol | 2.5.1.10 | GJPNBCKF_02492 | -
Isopentenyl phosphate isomerase | Isopentenyl phosphate <-> DMAP | cytosol | 5.3.3.2 | GJPNBCKF_02356 | -

Genes: GJPNBCKF_02356, GJPNBCKF_02492